One subsystem of AGORA2 Treponema denticola ASLM, a genome-scale metabolic model of Treponema denticola ASLM, version 2.01: 3 reactions and 2 genes.

1. 5-Nucleotidase (dTMP), EC 3.1.3.35, 3.1.3.5, 3.1.3.89
   H2O + NMN -> phosphate + N-Ribosylnicotinamide  (cytosol)
   Genes: HMPREF9729_RS01890

2. Riboflavin Kinase, EC 2.7.1.26
   ATP + Riboflavin -> ADP + FMN + H+  (cytosol)
   Genes: HMPREF9729_RS09325 and HMPREF9729_RS09325

3. FMN Adenylyltransferase, EC 2.7.7.2
   ATP + FMN + H+ -> FAD + Diphosphate  (cytosol)
   Genes: HMPREF9729_RS09325 and HMPREF9729_RS09325

Genes: HMPREF9729_RS09325, HMPREF9729_RS01890

Subsystem: Vitamin B2 metabolism